Pathway: Cysteine and methionine metabolism - Sulfolobus acidocaldarius Ron12/I
KEGG pathway sacr00270
Organism: Sulfolobus acidocaldarius Ron12/I (Prokaryotes > Archaea > Thermoproteota > Sulfolobus)
Projected from a reference pathway through KEGG orthologs, so not all of it need apply to this organism.
Only part of this genome's gene assignments is listed here.
Class: Metabolism > Amino acid metabolism

Reactions:
* L-Aspartate 4-semialdehyde <=> L-Homoserine. L-Homoserine + NAD+ <=> L-Aspartate 4-semialdehyde + NADH + H+ (R01773, EC 1.1.1.3). Catalysed by homoserine dehydrogenase: SacRon12I_07950.
* L-Aspartate 4-semialdehyde <=> L-Homoserine. L-Homoserine + NADP+ <=> L-Aspartate 4-semialdehyde + NADPH + H+ (R01775, EC 1.1.1.3). Catalysed by homoserine dehydrogenase: SacRon12I_07950.
* S-Adenosyl-L-methionine => S-Adenosyl-L-homocysteine. S-Adenosyl-L-methionine + DNA cytosine <=> S-Adenosyl-L-homocysteine + 5-Methylcytosine in DNA (R04858, EC 2.1.1.37). Catalysed by DNA (cytosine-5)-methyltransferase 1: SacRon12I_03135.
* 3-Sulfino-L-alanine => 3-Sulfinylpyruvate. 3-Sulfino-L-alanine + 2-Oxoglutarate <=> 3-Sulfinylpyruvate + L-Glutamate (R02619, EC 2.6.1.1). Catalysed by aspartate aminotransferase: SacRon12I_06950.
* L-Cysteine <=> Mercaptopyruvate. L-Cysteine + 2-Oxoglutarate <=> Mercaptopyruvate + Glutamate (R00896, EC 2.6.1.1). Catalysed by aspartate aminotransferase: SacRon12I_06950.
* L-Cysteate <=> 3-Sulfopyruvate. L-Cysteate + 2-Oxoglutarate <=> 3-Sulfopyruvate + L-Glutamate (R02433, EC 2.6.1.1). Catalysed by aspartate aminotransferase: SacRon12I_06950.
* 3-Phosphonooxypyruvate <=> 3-Phospho-D-glycerate. 3-Phospho-D-glycerate + NAD+ <=> 3-Phosphonooxypyruvate + NADH + H+ (R01513, EC 1.1.1.95). Catalysed by D-3-phosphoglycerate dehydrogenase / 2-oxoglutarate reductase: SacRon12I_06660.
* (2R)-3-Sulfolactate <=> 3-Sulfopyruvate. (2R)-3-Sulfolactate + NAD+ <=> 3-Sulfopyruvate + NADH + H+ (R07136, EC 1.1.1.37). Catalysed by malate dehydrogenase: SacRon12I_01200.
